3,6-anhydro-alpha-L-galactopyranose degradation in Ruminococcus sp. 5
Subsystem of Generated by homology with MetaCyc database (JunGeng/Microbiota-D3), a genome-scale metabolic model of Ruminococcus sp. 5. It holds 4 reactions and 7 genes.

1. 3,6-anhydro-L-galactonate cycloisomerase (RXN-15893), EC 5.5.1.25
   3,6-anhydro-L-galactonate -> 2-dehydro-3-deoxy-L-galactonate  (system)
   Genes: WP_008705833.1

2. 2-keto-3-deoxygluconate kinase;2-dehydro-3-deoxygluconokinase;2-keto-3-deoxy-gluconate kinase;2-dehydro-3-deoxy-D-gluconate kinase;2-dehydro-3-deoxygluconate kinase (DEOXYGLUCONOKIN-RXN), EC 2.7.1.178, 2.7.1.45
   2-dehydro-3-deoxy-D-gluconate + ATP -> 2-dehydro-3-deoxy-D-gluconate 6-phosphate + ADP + H+  (system)
   Genes: WP_008705836.1 or WP_020993210.1 or WP_020993426.1

3. 2-dehydro-3-deoxy-D-gluconate-6-phosphate aldolase;2-keto-3-deoxygluconate 6-phosphate aldolase;2-dehydro-3-deoxy-phosphogluconate aldolase;2-dehydro-3-deoxy-D-gluconate-6-phosphate D-glyceraldehyde-3-phosphate-lyase (pyruvate-forming) (KDPGALDOL-RXN), EC 4.1.2.55, 4.1.2.14
   2-dehydro-3-deoxy-D-gluconate 6-phosphate -> D-glyceraldehyde 3-phosphate + pyruvate  (system)
   Genes: WP_020993209.1 or WP_020993427.1

4. 2,5-didehydro-3-deoxy-L-galactonate 5-reductase;2-dehydro-3-deoxy-D-gluconate 5-dehydrogenase;2-keto-3-deoxy-D-gluconate dehydrogenase (1.1.1.127-RXN), EC 1.1.1.127
   2-dehydro-3-deoxy-D-gluconate + NAD+ <-> 3-deoxy-D-glycero-2,5-hexodiulosonate + NADH + H+  (system)
   Genes: WP_008705837.1